One subsystem of AGORA2 Prevotella veroralis DSM 19559, a genome-scale metabolic model of Prevotella veroralis DSM 19559, version 2.01: 7 reactions and 3 genes.
Reactions are grouped by the subsystem they have in other AGORA2 strains.

1. Cobinamide adenyltransferase, EC 2.5.1.17
   ATP + Cobinamide + H+ ⇌ Adenosyl cobinamide + triphosphate(5-)  (cytoplasm)
   Genes: g.29670.CDS.337
   MetaNetX MNXR81868

2. Adenosyl cobinamide kinase, EC 2.7.1.156
   Adenosyl cobinamide + ATP → Adenosyl cobinamide phosphate + ADP + H+  (cytoplasm)
   MetaNetX MNXR81559

3. Adenosyl cobinamide phosphate guanyltransferase, EC 2.7.1.156
   Adenosyl cobinamide phosphate + GTP + H+ → Adenosine-GDP-cobinamide + Diphosphate  (cytoplasm)
   MetaNetX MNXR356

4. Adenosylcobalamin 5-phosphate synthase, EC 3.1.3.73
   Adenosine-GDP-cobinamide + N1-(alpha-D-ribosyl)-5,6-dimethylbenzimidazole → Adenosylcobalamin + GMP + H+  (cytoplasm)
   MetaNetX MNXR81563

5. cob(II)yrinic acid a,c-diamide reductase, EC 1.16.8.1
   2 Cob(II)yrinate a,c diamide + NADH → 2 Cob(I)yrinate a,c diamide + H+ + NAD+  (cytoplasm)
   Genes: 1122993.3.peg.382
   MetaNetX MNXR71302

6. cob(I)yrinic acid a,c-diamide adenosyltransferase, EC 2.5.1.17
   ATP + Cob(I)yrinate a,c diamide + H+ → Adenosyl cobyrinate diamide + triphosphate(5-)  (cytoplasm)
   Genes: 1122993.3.382_31.peg
   MetaNetX MNXR82082

7. alpha-ribazole 5-phosphate phosphatase, EC 3.1.3.-
   N1-(5-Phospho-alpha-D-ribosyl)-5,6-dimethylbenzimidazole + H2O → phosphate + N1-(alpha-D-ribosyl)-5,6-dimethylbenzimidazole  (cytoplasm)
   MetaNetX MNXR4671

Genes: g.29670.CDS.337, 1122993.3.382_31.peg, 1122993.3.peg.382

Subsystem: Vitamin B12 metabolism